Valine, leucine, and isoleucine metabolism in Bacillus thermoamylovorans
Subsystem of AGORA 1.03 Bacillus thermoamylovorans, a genome-scale metabolic model of Bacillus thermoamylovorans. It holds 44 reactions and 41 genes.

- (R)-2,3-Dihydroxy-3-methylpentanoate + NADP+ <-> (R)-3-Hydroxy-3-methyl-2-oxopentanoate + H+ + NADPH in the cytosol. (R)-2,3-Dihydroxy-3-methylpentanoate:NADP+ oxidoreductase, encoded by g.239847.CDS.2598 or g.239847.CDS.2598.
- (S)-2-Aceto-2-hydroxybutanoate <-> (R)-3-Hydroxy-3-methyl-2-oxopentanoate in the cytosol. (S)-2-Aceto-2-hydroxybutanoate isomerase, encoded by g.239847.CDS.2598 or g.239847.CDS.2598.
- (R)-2,3-Dihydroxy-3-methylbutanoate -> 3-methyl-2-oxobutanoate + H2O in the cytosol. dihydroxy-acid dehydratase (2,3-dihydroxy-3-methylbutanoate) (EC 4.2.1.9), encoded by g.239847.CDS.1529 or g.239847.CDS.1259.
- 3-methyl-2-oxobutanoate + H+ + Thiamine diphosphate -> 2-Methyl-1-hydroxypropyl-TPP + CO2 in the cytosol. Branched-chain alpha-keto acid dehydrogenase, E1 component, beta subunit (EC 1.2.4.4), encoded by g.239847.CDS.2806 and g.239847.CDS.2942.
- 2-Methyl-1-hydroxypropyl-TPP + lipoamide <-> S-(2-Methylpropanoyl)-dihydrolipoamide + Thiamine diphosphate in the cytosol. LPAMMPT, encoded by g.239847.CDS.2806 and g.239847.CDS.2942.
- dihydrolipoamide + isobutyryl-CoA(4-) <-> S-(2-Methylpropanoyl)-dihydrolipoamide + CoA in the cytosol. 2-methylpropanoyl-coa[c]:enzyme N6-(dihydrolipoyl)lysine, encoded by g.239847.CDS.2263.
- 3-methyl-2-oxopentanoate + H+ + Thiamine diphosphate -> 2-Methyl-1-hydroxybutyl-TPP + CO2 in the cytosol. 3 methyl 2 oxopentanoate decarboxylase, encoded by g.239847.CDS.2806 and g.239847.CDS.2942.
- 2-Methyl-1-hydroxybutyl-TPP + lipoamide <-> S-(2-Methylbutanoyl)-dihydrolipoamide + Thiamine diphosphate in the cytosol. LPAMMBT2, encoded by g.239847.CDS.2806 and g.239847.CDS.2942.
- 2-methylbutanoyl-CoA(4-) + dihydrolipoamide <-> S-(2-Methylbutanoyl)-dihydrolipoamide + CoA in the cytosol. (S)-2-methylbutanoyl-CoA:enzyme N6-(dihydrolipoyl)lysine S-(2-methylbutanoyl)transferase, encoded by g.239847.CDS.2263.
- dihydrolipoamide + Isovaleryl-CoA <-> S-(2-Methylbutanoyl)-dihydrolipoamide + CoA in the cytosol. 3-methylbutanoyl-CoA:enzyme N6-(dihydrolipoyl)lysine, encoded by g.239847.CDS.2263.
- 4-methyl-2-oxopentanoate + H+ + Thiamine diphosphate -> 3-Methyl-1-hydroxybutyl-TPP + CO2 in the cytosol. 4-methyl-2-oxopentanoate decarboxylase, encoded by g.239847.CDS.2806 and g.239847.CDS.2942.
- 3-Methyl-1-hydroxybutyl-TPP + lipoamide <-> S-(3-Methylbutanoyl)-dihydrolipoamide + Thiamine diphosphate in the cytosol. LPAMMBT, encoded by g.239847.CDS.2942 and g.239847.CDS.2806.
- 2-Oxobutanoate + Hydroxy ethyl Thiamin diphosphate <-> (S)-2-Aceto-2-hydroxybutanoate + Thiamine diphosphate in the cytosol. (S)-2-Aceto-2-hydroxybutanoate pyruvate-lyase (carboxylating), encoded by g.239847.CDS.2504 and g.239847.CDS.2938.
- H+ + pyruvate + Thiamine diphosphate -> CO2 + Hydroxy ethyl Thiamin diphosphate in the cytosol. pyruvatethiamin diphosphate acetaldehydetransferase, encoded by (g.239847.CDS.2938 and g.239847.CDS.2504) or (g.239847.CDS.1254 and g.239847.CDS.1508).
- (S)-2-Acetolactate + Thiamine diphosphate <-> Hydroxy ethyl Thiamin diphosphate + pyruvate in the cytosol. 2-Acetolactate pyruvate-lyase (carboxylating) (EC 2.2.1.6), encoded by g.239847.CDS.2504 and g.239847.CDS.2938.
- S-Acetyldihydrolipoamide + Thiamine diphosphate -> Hydroxy ethyl Thiamin diphosphate + lipoamide in the cytosol. Lipoamide synthase, encoded by g.239847.CDS.1254 and g.239847.CDS.1508.
- 3-Carboxy-3-hydroxy-4-methylpentanoate + CoA + H+ <-> 3-methyl-2-oxobutanoate + Acetyl-CoA + H2O in the cytosol. 3-methyl-2-oxobutanoate synthase, encoded by g.239847.CDS.2416.
- H2O + NAD+ + L-valine <-> 3-methyl-2-oxobutanoate + H+ + NADH + Ammonium in the cytosol. Valine dehydrogenase (NAD+), encoded by g.239847.CDS.2552.
- 3-methyl-2-oxobutanoate + CoA + NAD+ -> CO2 + isobutyryl-CoA(4-) + NADH in the cytosol. 2-oxoisovalerate dehydrogenase (acylating; 3-methyl-2-oxobutanoate) (EC 1.2.1.25), no gene assigned.
- 2 isobutyryl-CoA(4-) + O2 -> 2 2-Methylprop-2-enoyl-CoA + 2 H2O in the cytosol. acyl-CoA dehydrogenase (Isobutiryl-CoA) (EC 1.3.99.2), encoded by g.239847.CDS.2009 or g.239847.CDS.914 or g.239847.CDS.3437 or g.239847.CDS.3426 or g.239847.CDS.1405 or g.239847.CDS.3558 or g.239847.CDS.2565 or g.239847.CDS.2369 or g.239847.CDS.2452.
- 2-Oxoglutarate + L-valine <-> 3-methyl-2-oxobutanoate + L-glutamate(1-) in the cytosol. Valine Transaminase (EC 2.6.1.42, 2.6.1.6), encoded by g.239847.CDS.1722 or g.239847.CDS.2153.
- 2-Oxoglutarate + L-isoleucine <-> 3-methyl-2-oxopentanoate + L-glutamate(1-) in the cytosol. Isoleucine Transaminase (EC 2.6.1.42), encoded by g.239847.CDS.1722 or g.239847.CDS.2153.
- H2O + L-isoleucine + NAD+ <-> 3-methyl-2-oxopentanoate + H+ + NADH + Ammonium in the cytosol. ile-L[c]:nad[c]+ oxidoreductase(deaminating), encoded by g.239847.CDS.2552.
- 3-methyl-2-oxopentanoate + CoA + NAD+ -> 2-methylbutanoyl-CoA(4-) + CO2 + NADH in the cytosol. 2-oxoisovalerate dehydrogenase (acylating; 3-methyl-2-oxopentanoate) (EC 1.2.1, 1.2.1.25), no gene assigned.
- 2 2-methylbutanoyl-CoA(4-) + O2 -> 2 2-methylcrotonoyl-CoA(4-) + 2 H2O in the cytosol. (S)-2-methylbutanoyl-CoA:oxygen 2,3-oxidoreductase (EC 1.3.99.2), encoded by g.239847.CDS.2009 or g.239847.CDS.914 or g.239847.CDS.3437 or g.239847.CDS.3426 or g.239847.CDS.1405 or g.239847.CDS.3558 or g.239847.CDS.2565 or g.239847.CDS.2369 or g.239847.CDS.2452.
- 2-Oxoglutarate + L-leucine <-> 4-methyl-2-oxopentanoate + L-glutamate(1-) in the cytosol. Leucine Transaminase (EC 2.6.1.42, 2.6.1.6, 2.6.1.67), encoded by g.239847.CDS.2153 or g.239847.CDS.1722.
- H2O + L-leucine + NAD+ <-> 4-methyl-2-oxopentanoate + H+ + NADH + Ammonium in the cytosol. L-leucine:NAD+ oxidoreductase(deaminating) (EC 1.4.1.9), encoded by g.239847.CDS.2552.
- 4-methyl-2-oxopentanoate + CoA + NAD+ <-> CO2 + Isovaleryl-CoA + NADH in the cytosol. 2-oxoisovalerate dehydrogenase (acylating; 4-methyl-2-oxopentaoate) (EC 1.2.1, 1.2.1.25), no gene assigned.
- FAD + Isovaleryl-CoA <-> 3-methylbut-2-enoyl-CoA(4-) + FADH2 in the cytosol. 3-Methylbutanoyl-CoA:(acceptor) 2,3-oxidoreductase, encoded by g.239847.CDS.3014.
- 3-methylbut-2-enoyl-CoA(4-) + ATP + Bicarbonate <-> trans-3-methylglutaconyl-CoA(5-) + ADP + H+ + phosphate in the cytosol. Methylcrotonyl-CoA carboxylase, encoded by g.239847.CDS.3681 and g.239847.CDS.3461.
- Hydroxymethylglutaryl-CoA <-> trans-3-methylglutaconyl-CoA(5-) + H2O in the cytosol. (S)-3-Hydroxy-3-methylglutaryl-CoA hydro-lyase, encoded by g.239847.CDS.3079 or g.239847.CDS.3079.
- (R)-2,3-Dihydroxy-3-methylpentanoate -> 3-methyl-2-oxopentanoate + H2O in the cytosol. Dihydroxy-acid dehydratase (2,3-dihydroxy-3-methylpentanoate) (EC 4.2.1.9), encoded by g.239847.CDS.1529 or g.239847.CDS.1259.
- 3-hydroxy-2-methylpropanoate + NAD+ -> 2-methyl-3-oxopropanoate + H+ + NADH in the cytosol. 3 hydroxyisobutyrate dehydrogenase, encoded by g.239847.CDS.2755 or g.239847.CDS.2040 or g.239847.CDS.242.
- 2-methyl-3-oxopropanoate + CoA + NAD+ -> CO2 + NADH + Propanoyl-CoA in the cytosol. methylmalonate-semialdehyde dehydrogenase (EC 1.2.1.27), encoded by g.239847.CDS.3027.
- 3-Carboxy-2-hydroxy-4-methylpentanoate + NAD+ <-> 3-Carboxy-4-methyl-2-oxopentanoate + H+ + NADH in the cytosol. 3-isopropylmalate dehydrogenase (EC 1.1.1.85), encoded by g.239847.CDS.2102 or g.239847.CDS.2102.
- 3-Carboxy-4-methyl-2-oxopentanoate + H+ -> 4-methyl-2-oxopentanoate + CO2 in the cytosol. 2-Oxo-4-methyl-3-carboxypentanoate decarboxylation (EC 1.1.1.85), encoded by g.239847.CDS.2102.
- 3-Carboxy-2-hydroxy-4-methylpentanoate <-> 2-Isopropylmaleate + H2O in the cytosol. 3-isopropylmalate dehydratase (EC 4.2.1.33), encoded by g.239847.CDS.2646 or g.239847.CDS.2555 or (g.239847.CDS.2646 and g.239847.CDS.2555).
- 2-Isopropylmaleate + H2O <-> 3-Carboxy-3-hydroxy-4-methylpentanoate in the cytosol. 2-isopropylmalate hydratase (EC 4.2.1.33), encoded by g.239847.CDS.2646 or g.239847.CDS.2555 or (g.239847.CDS.2555 and g.239847.CDS.2646).
- (R)-2,3-Dihydroxy-3-methylbutanoate + NADP+ <-> (S)-2-Acetolactate + H+ + NADPH in the cytosol. ketol-acid reductoisomerase (2,3-dihydroxy-3-methylbutanoate) (EC 1.1.1.383, 1.1.1.86), encoded by g.239847.CDS.2598 or g.239847.CDS.2598.
- (S)-2-Acetolactate <-> 2-Oxo-3-hydroxyisovalerate in the cytosol. (S)-2-Acetolactate isomerase, encoded by g.239847.CDS.2598.
- (R)-2,3-Dihydroxy-3-methylbutanoate + NADP+ <-> 2-Oxo-3-hydroxyisovalerate + H+ + NADPH in the cytosol. ketol-acid reductoisomerase (2,3-dihydroxy-3-methylbutanoate), encoded by g.239847.CDS.2598 or g.239847.CDS.2598.
- 2-methylacetoacetyl-CoA(4-) + CoA -> Acetyl-CoA + Propanoyl-CoA in the cytosol. 2-Methylacetyl-CoA thiolase (EC 2.3.1.16, 2.3.1.9), encoded by g.239847.CDS.3660 or (g.239847.CDS.2337 or g.239847.CDS.2165 or g.239847.CDS.2831 or g.239847.CDS.3387).
- CoA + 3-oxopropanoate + NAD+ -> Acetyl-CoA + CO2 + NADH in the cytosol. methylmalonate-semialdehyde dehydrogenase (malonic semialdehyde) (EC 1.2.1, 1.2.1.18, 1.2.1.27), encoded by g.239847.CDS.3027.
- acetoacetate + Succinyl-CoA -> Acetoacetyl-CoA + Succinate in the cytosol. 3-oxoacid CoA-transferase (Succinyl-CoA: acetoacetate) (EC 2.8.3.5), encoded by g.239847.CDS.2331 or g.239847.CDS.2796.